One subsystem of SRR9219936.asm1 (Gibbons-Lab/2021_microbiome_course_data), a genome-scale metabolic model of an organism or community that the file does not name: 18 reactions and 30 genes.
The model file names no subsystems; reactions are grouped by the subsystem or pathway that their identifiers have in BiGG, VMH, KEGG or MetaCyc, so a group may be only a fragment of its pathway.

1. Aminopropanol dehydrogenase reversible, EC 1.1.1.75, 2.3.1.37
   Aminoacetone + H+ + Nicotinamide adenine dinucleotide - reduced <=> 1-Aminopropan-2-ol + Nicotinamide adenine dinucleotide  (cytosol)
   Genes: k141_6_94

2. Aspartate kinase, EC 2.7.2.4
   L-Aspartate + ATP <=> 4-Phospho-L-aspartate + ADP  (cytosol)
   Genes: k141_1209_68 or k141_1637_14 or k141_6_89

3. Aspartate-semialdehyde dehydrogenase, EC 1.2.1.11
   L-Aspartate 4-semialdehyde + Nicotinamide adenine dinucleotide phosphate + Phosphate <=> 4-Phospho-L-aspartate + H+ + Nicotinamide adenine dinucleotide phosphate - reduced  (cytosol)
   Genes: k141_1488_57 or k141_2066_49

4. L-allo-threonine dehydrogenase, EC 1.1.1.381
   L-Allo-threonine + Nicotinamide adenine dinucleotide phosphate <=> L-2-Amino-3-oxobutanoate + H+ + Nicotinamide adenine dinucleotide phosphate - reduced  (cytosol)
   Genes: k141_602_37

5. Homoserine dehydrogenase (NADPH), EC 1.1.1.3
   L-Homoserine + Nicotinamide adenine dinucleotide phosphate <=> L-Aspartate 4-semialdehyde + H+ + Nicotinamide adenine dinucleotide phosphate - reduced  (cytosol)
   Genes: k141_1209_68 or k141_6_89

6. Dihydrodipicolinate synthase
   L-Aspartate 4-semialdehyde + Pyruvate => 2,3-Dihydrodipicolinate + 2 H2O + H+  (cytosol)
   Genes: k141_374_35

7. Dihydrodipicolinate reductase (NADPH), EC 1.3.1.26
   2,3-Dihydrodipicolinate + H+ + Nicotinamide adenine dinucleotide phosphate - reduced => Nicotinamide adenine dinucleotide phosphate + 2,3,4,5-Tetrahydrodipicolinate  (cytosol)
   Genes: k141_1209_97

8. Tetrahydrodipicolinate succinylase, EC 2.3.1.117
   H2O + Succinyl-CoA + 2,3,4,5-Tetrahydrodipicolinate => Coenzyme A + N-Succinyl-2-L-amino-6-oxoheptanedioate  (cytosol)
   Genes: k141_1209_228 or k141_550_39

9. Succinyldiaminopimelate transaminase, EC 2.6.1.17
   2-Oxoglutarate + N-Succinyl-LL-2,6-diaminoheptanedioate <=> L-Glutamate + N-Succinyl-2-L-amino-6-oxoheptanedioate  (cytosol)
   Genes: k141_1213_20 or k141_1267_93 or k141_1488_14 or k141_1625_49 or k141_1943_45 or k141_232_68 or k141_308_32

10. Homoserine kinase, EC 2.7.1.39
   ATP + L-Homoserine => ADP + H+ + O-Phospho-L-homoserine  (cytosol)
   Genes: k141_1209_69

11. Threonine synthase, EC 4.2.3.1
   H2O + O-Phospho-L-homoserine => Phosphate + L-Threonine  (cytosol)
   Genes: k141_1209_70

12. Threonine aldolase, EC 4.1.2.48, 4.1.2.5
   L-Threonine => Acetaldehyde + Glycine  (cytosol)
   Genes: k141_1561_3 or k141_540_54

13. Phospho-L-threonine phosphatase (periplasmic), EC 3.1.3
   H2O + L-Threonine O-3-phosphate => Phosphate + L-Threonine  (periplasm)
   Genes: k141_1637_49 or k141_550_113

14. Succinyl-diaminopimelate desuccinylase, EC 3.5.1.18
   H2O + N-Succinyl-LL-2,6-diaminoheptanedioate => LL-2,6-Diaminoheptanedioate + Succinate  (cytosol)
   Genes: k141_374_43 or k141_936_9

15. Diaminopimelate epimerase, EC 5.1.1.7
   LL-2,6-Diaminoheptanedioate <=> Meso-2,6-Diaminoheptanedioate  (cytosol)
   Genes: k141_654_41

16. Diaminopimelate decarboxylase, EC 4.1.1.20
   Meso-2,6-Diaminoheptanedioate + H+ => CO2 + L-Lysine  (cytosol)
   Genes: k141_1897_16

17. Lysine decarboxylase, EC 4.1.1.18
   H+ + L-Lysine => 1,5-Diaminopentane + CO2  (cytosol)
   Genes: k141_1209_249 or k141_135_11

18. L-allo-Threonine Aldolase
   L-Allo-threonine => Acetaldehyde + Glycine  (cytosol)
   Genes: k141_1561_3 or k141_540_54

Genes: k141_6_94, k141_1488_57, k141_2066_49, k141_1209_68, k141_1637_14, k141_6_89, k141_602_37, k141_1897_16, k141_654_41, k141_1209_97, k141_374_35, k141_1209_69, k141_1209_249, k141_135_11, k141_1637_49, k141_550_113, k141_374_43, k141_936_9, k141_1213_20, k141_1267_93, k141_1488_14, k141_1625_49, k141_1943_45, k141_232_68, k141_308_32, k141_1209_228, k141_550_39, k141_1561_3, k141_540_54, k141_1209_70

Subsystem: Threonine and Lysine Metabolism